Amino Sugar and Nucleotide Sugar Metabolism III (SMP0447918)

Organism: Bacteroides sp. 2_1_33B
Category: Metabolite Pathway / Metabolic
Propagated by homology from SMP0000914

Summary
The synthesis of amino sugars and nucleotide sugars starts with the phosphorylation of N-Acetylmuramic acid (MurNac) through its transport from the periplasmic space to the cytoplasm. Once in the cytoplasm, MurNac and water undergo a reversible reaction catalyzed by N-acetylmuramic acid 6-phosphate etherase, producing a D-lactic acid and N-Acetyl-D-Glucosamine 6-phosphate. This latter compound can also be introduced into the cytoplasm through a phosphorylating PTS permase in the inner membrane that allows for the transport of N-Acetyl-D-glucosamine from the periplasmic space. N-Acetyl-D-Glucosamine 6-phosphate can also be obtained from chitin dependent reactions. Chitin is hydrated through a bifunctional chitinase to produce chitobiose. This in turn gets hydrated by a beta-hexosaminidase to produce N-acetyl-D-glucosamine. The latter undergoes an atp dependent phosphorylation leading to the production of N-Acetyl-D-Glucosamine 6-phosphate. N-Acetyl-D-Glucosamine 6-phosphate is then be deacetylated in order to produce Glucosamine 6-phosphate through a N-acetylglucosamine-6-phosphate deacetylase. This compound can either be isomerized or deaminated into Beta-D-fructofuranose 6-phosphate through a glucosamine-fructose-6-phosphate aminotransferase and a glucosamine-6-phosphate deaminase respectively. Glucosamine 6-phosphate undergoes a reversible reaction to glucosamine 1 phosphate through a phosphoglucosamine mutase. This compound is then acetylated through a bifunctional protein glmU to produce a N-Acetyl glucosamine 1-phosphate. N-Acetyl glucosamine 1-phosphate enters the nucleotide sugar synthesis by reacting with UTP and hydrogen ion through a bifunctional protein glmU releasing pyrophosphate and a Uridine diphosphate-N-acetylglucosamine.This compound can either be isomerized into a UDP-N-acetyl-D-mannosamine or undergo a reaction with phosphoenolpyruvic acid through UDP-N-acetylglucosamine 1-carboxyvinyltransferase releasing a phosphate and a UDP-N-Acetyl-alpha-D-glucosamine-enolpyruvate. UDP-N-acetyl-D-mannosamine undergoes a NAD dependent dehydrogenation through a UDP-N-acetyl-D-mannosamine dehydrogenase, releasing NADH, a hydrogen ion and a UDP-N-Acetyl-alpha-D-mannosaminuronate, This compound is then used in the production of enterobacterial common antigens. UDP-N-Acetyl-alpha-D-glucosamine-enolpyruvate is reduced through a NADPH dependent UDP-N-acetylenolpyruvoylglucosamine reductase, releasing a NADP and a UDP-N-acetyl-alpha-D-muramate. This compound is involved in the D-glutamine and D-glutamate metabolism.